Pathway: Biosynthesis of cofactors - Terrisporobacter mayombei
KEGG pathway tmy01240
Organism: Terrisporobacter mayombei (Prokaryotes > Bacteria > Clostridia > Terrisporobacter)
The steps and any description are KEGG's general ones. This genome's genes are matched to them by orthology.
Class: Pathway map

## Cobalamin biosynthesis, anaerobic, uroporphyrinogen III => sirohydrochlorin => cobyrinate a,c-diamide (module M00924, complete in this genome)
(1) Uroporphyrinogen III => Precorrin 2. 2 S-Adenosyl-L-methionine + Uroporphyrinogen III <=> 2 S-Adenosyl-L-homocysteine + Precorrin 2 (R03194, EC 2.1.1.107). Catalysed by uroporphyrinogen III methyltransferase / synthase: nasF (TEMA_36700).
(2) Precorrin 2 => Sirohydrochlorin. Precorrin 2 + NAD+ <=> Sirohydrochlorin + NADH + H+ (R03947, EC 1.3.1.76). Catalysed by precorrin-2 dehydrogenase: sirC (TEMA_36730).
(3) Sirohydrochlorin => Cobalt-sirohydrochlorin. Sirohydrochlorin + Cobalt ion <=> Cobalt-sirohydrochlorin + 2 H+ (R05807, EC 4.99.1.3). Catalysed by sirohydrochlorin cobaltochelatase: cbiK (TEMA_36670).
(4) Cobalt-sirohydrochlorin => Cobalt-factor III. Cobalt-sirohydrochlorin + S-Adenosyl-L-methionine <=> Cobalt-factor III + S-Adenosyl-L-homocysteine (R05808, EC 2.1.1.151). Catalysed by precorrin-2/cobalt-factor-2 C20-methyltransferase: cbiL (TEMA_36680).
(5) Cobalt-factor III => Cobalt-precorrin 4. S-Adenosyl-L-methionine + Cobalt-factor III + Reduced acceptor <=> S-Adenosyl-L-homocysteine + Cobalt-precorrin 4 + Acceptor (R11580, EC 2.1.1.272). Catalysed by precorrin-3B C17-methyltransferase / cobalt-factor III methyltransferase: cbiH (TEMA_36650).
(6) Cobalt-precorrin 4 => Cobalt-precorrin 5A. Cobalt-precorrin 4 + S-Adenosyl-L-methionine <=> Cobalt-precorrin 5A + S-Adenosyl-L-homocysteine (R05810, EC 2.1.1.271). Catalysed by precorrin-4/cobalt-precorrin-4 C11-methyltransferase: cbiF (TEMA_36630).
(7) Cobalt-precorrin 5A => Cobalt-precorrin 5B. Cobalt-precorrin 5A + H2O <=> Cobalt-precorrin 5B + Acetaldehyde (R07772, EC 3.7.1.12). Catalysed by cobalt-precorrin 5A hydrolase: cbiG (TEMA_36640).
(8) Cobalt-precorrin 5B => Cobalt-precorrin 6. Cobalt-precorrin 5B + S-Adenosyl-L-methionine <=> Cobalt-precorrin 6 + S-Adenosyl-L-homocysteine (R07773, EC 2.1.1.195). Catalysed by cobalt-precorrin-5B (C1)-methyltransferase: cbiD (TEMA_36600).
(9) Cobalt-precorrin 6 => Cobalt-dihydro-precorrin 6. Cobalt-precorrin 6 + NADH + H+ <=> Cobalt-dihydro-precorrin 6 + NAD+ (R05812, EC 1.3.1.106). Catalysed by precorrin-6A/cobalt-precorrin-6A reductase: cbiJ (TEMA_36660).
(10) Cobalt-dihydro-precorrin 6 => Cobalt-precorrin 7. Cobalt-dihydro-precorrin 6 + S-Adenosyl-L-methionine <=> Cobalt-precorrin 7 + S-Adenosyl-L-homocysteine + CO2 (R07774, EC 2.1.1.196). Catalysed by cobalt-precorrin-6B (C15)-methyltransferase: cbiT (TEMA_36620).
(11) Cobalt-precorrin 7 => Cobalt-precorrin 8. Cobalt-precorrin 7 + S-Adenosyl-L-methionine <=> Cobalt-precorrin 8 + S-Adenosyl-L-homocysteine (R07775, EC 2.1.1.289). Catalysed by cobalt-precorrin-7 (C5)-methyltransferase: cbiE (TEMA_36610).
(12) Cobalt-precorrin 8 <=> Cobyrinate (R05814, EC 5.4.99.60). Catalysed by precorrin-8X/cobalt-precorrin-8 methylmutase: cbiC (TEMA_36590).
(13) Cobyrinate => Cob(II)yrinate a,c diamide. Cobyrinate + 2 L-Glutamine + 2 ATP + 2 H2O <=> Cob(II)yrinate a,c diamide + 2 L-Glutamate + 2 ADP + 2 Orthophosphate (R05815, EC 6.3.5.11). Catalysed by cobyrinic acid a,c-diamide synthase: cbiA (TEMA_36550).

## Cobalamin biosynthesis, cobyrinate a,c-diamide => cobalamin (module M00122, complete in this genome)
(1) Cob(II)yrinate a,c diamide => Adenosyl cobyrinate a,c diamide. 2 ATP + 2 Cob(II)yrinate a,c diamide + [Reduced NADPH---hemoprotein reductase] <=> 2 Triphosphate + 2 Adenosyl cobyrinate a,c diamide + [Oxidized NADPH---hemoprotein reductase] (R12184, EC 2.5.1.17). Catalysed by cob(I)alamin adenosyltransferase: yvqK (TEMA_35630).
(2) Adenosyl cobyrinate a,c diamide => Adenosyl cobyrinate hexaamide. Adenosyl cobyrinate a,c diamide + 4 L-Glutamine + 4 ATP + 4 H2O <=> Adenosyl cobyrinate hexaamide + 4 L-Glutamate + 4 Orthophosphate + 4 ADP (R05225, EC 6.3.5.10). Catalysed by adenosylcobyric acid synthase: cobQ (TEMA_36540).
(3) Adenosyl cobyrinate hexaamide => Adenosyl cobinamide. ATP + Adenosyl cobyrinate hexaamide + (R)-1-Aminopropan-2-ol <=> ADP + Orthophosphate + Adenosyl cobinamide (R07302, EC 6.3.1.10). Catalysed by adenosylcobinamide-phosphate synthase: cobD_1 (TEMA_36560).
(4) Adenosyl cobinamide => Adenosyl cobinamide phosphate. Adenosyl cobinamide + ATP <=> Adenosyl cobinamide phosphate + ADP (R05221, EC 2.7.1.156). Catalysed by adenosylcobinamide kinase / adenosylcobinamide-phosphate guanylyltransferase: cobU (TEMA_32150). Alternatively: Adenosyl cobinamide + GTP <=> Adenosyl cobinamide phosphate + GDP (R06558, EC 2.7.1.156). Catalysed by adenosylcobinamide kinase / adenosylcobinamide-phosphate guanylyltransferase: cobU.
Alternative to steps 3-4: Adenosyl cobyrinate hexaamide => Adenosyl cobinamide phosphate. Adenosyl cobyrinate hexaamide + D-1-Aminopropan-2-ol O-phosphate + ATP <=> Adenosyl cobinamide phosphate + ADP + Orthophosphate (R06529, EC 6.3.1.10). Catalysed by adenosylcobinamide-phosphate synthase: cobD_1.
(5) Adenosyl cobinamide phosphate => Adenosine-GDP-cobinamide. Adenosyl cobinamide phosphate + GTP <=> Adenosine-GDP-cobinamide + Diphosphate (R05222, EC 2.7.7.62). Catalysed by adenosylcobinamide kinase / adenosylcobinamide-phosphate guanylyltransferase: cobU.
(6) New starting compound: Dimethylbenzimidazole => N1-(5-Phospho-alpha-D-ribosyl)-5,6-dimethylbenzimidazole. Nicotinate D-ribonucleotide + Dimethylbenzimidazole <=> Nicotinate + N1-(5-Phospho-alpha-D-ribosyl)-5,6-dimethylbenzimidazole + H+ (R04148, EC 2.4.2.21). Catalysed by nicotinate-nucleotide--dimethylbenzimidazole phosphoribosyltransferase: cobT (TEMA_32140).
(7) N1-(5-Phospho-alpha-D-ribosyl)-5,6-dimethylbenzimidazole => alpha-Ribazole. N1-(5-Phospho-alpha-D-ribosyl)-5,6-dimethylbenzimidazole + H2O <=> alpha-Ribazole + Orthophosphate (R04594, EC 3.1.3.73). Catalysed by alpha-ribazole phosphatase: pspA_2 (TEMA_32170).
(8) Adenosine-GDP-cobinamide + alpha-Ribazole => Cobamide coenzyme. Cobamide coenzyme + GMP <=> Adenosine-GDP-cobinamide + alpha-Ribazole (R05223, EC 2.7.8.26). Catalysed by adenosylcobinamide-GDP ribazoletransferase: cobS (TEMA_32160).

## NAD biosynthesis, aspartate => quinolinate => NAD (module M00115, complete in this genome)
(1) L-Aspartate => Iminoaspartate. L-Aspartate + Oxygen <=> Iminoaspartate + Hydrogen peroxide (R00481, EC 1.4.3.16). Catalysed by L-aspartate oxidase: nadB (TEMA_36340).
(2) Iminoaspartate => Quinolinate. Quinolinate + 2 H2O + Orthophosphate <=> Iminoaspartate + Glycerone phosphate (R04292, EC 2.5.1.72). Catalysed by quinolinate synthase: nadA (TEMA_36350).
(3) Quinolinate => Nicotinate D-ribonucleotide. Nicotinate D-ribonucleotide + Diphosphate + CO2 <=> Quinolinate + 5-Phospho-alpha-D-ribose 1-diphosphate (R03348, EC 2.4.2.19). Catalysed by nicotinate-nucleotide pyrophosphorylase (carboxylating): nadC (TEMA_36330).
(4) Nicotinate D-ribonucleotide => Deamino-NAD+. ATP + Nicotinate D-ribonucleotide <=> Diphosphate + Deamino-NAD+ (R03005, EC 2.7.7.18). Catalysed by nicotinate-nucleotide adenylyltransferase: nadD (TEMA_22250).
(5) Deamino-NAD+ => NAD+. ATP + Deamino-NAD+ + Ammonia <=> AMP + Diphosphate + NAD+ (R00189, EC 6.3.1.5). Catalysed by NAD+ synthase: nadE (TEMA_25560).

## Coenzyme A biosynthesis, pantothenate => CoA (module M00120, complete in this genome)
(1) Pantothenate => D-4'-Phosphopantothenate. ATP + Pantothenate <=> ADP + D-4'-Phosphopantothenate (R03018, EC 2.7.1.33). Catalysed by type III pantothenate kinase: coaX (TEMA_28340).
(2) D-4'-Phosphopantothenate => (R)-4'-Phosphopantothenoyl-L-cysteine. CTP + D-4'-Phosphopantothenate + L-Cysteine <=> CMP + Diphosphate + (R)-4'-Phosphopantothenoyl-L-cysteine (R04231, EC 6.3.2.5). Catalysed by phosphopantothenoylcysteine decarboxylase / phosphopantothenate---cysteine ligase: undec1A (TEMA_19220).
(3) (R)-4'-Phosphopantothenoyl-L-cysteine => Pantetheine 4'-phosphate. (R)-4'-Phosphopantothenoyl-L-cysteine <=> Pantetheine 4'-phosphate + CO2 (R03269, EC 4.1.1.36). Catalysed by phosphopantothenoylcysteine decarboxylase / phosphopantothenate---cysteine ligase: undec1A.
(4) Pantetheine 4'-phosphate => Dephospho-CoA. ATP + Pantetheine 4'-phosphate <=> Diphosphate + Dephospho-CoA (R03035, EC 2.7.7.3). Catalysed by pantetheine-phosphate adenylyltransferase: coaD (TEMA_19040).
(5) Dephospho-CoA => CoA. ATP + Dephospho-CoA <=> ADP + CoA (R00130, EC 2.7.1.24). Catalysed by dephospho-CoA kinase: coaE (TEMA_22740).

## Biotin biosynthesis, pimeloyl-ACP/CoA => biotin (module M00123, complete in this genome)
(1) Pimeloyl-[acyl-carrier protein] => 8-Amino-7-oxononanoate. Pimeloyl-[acyl-carrier protein] + L-Alanine <=> 8-Amino-7-oxononanoate + Acyl-carrier protein + CO2 (R10124, EC 2.3.1.47). Catalysed by 8-amino-7-oxononanoate synthase: bioF (TEMA_34060).
(2) New starting compound: Pimeloyl-CoA => 8-Amino-7-oxononanoate. Pimeloyl-CoA + L-Alanine <=> 8-Amino-7-oxononanoate + CoA + CO2 (R03210, EC 2.3.1.47). Catalysed by 8-amino-7-oxononanoate synthase: bioF.
(3) 8-Amino-7-oxononanoate => 7,8-Diaminononanoate. S-Adenosyl-L-methionine + 8-Amino-7-oxononanoate <=> S-Adenosyl-4-methylthio-2-oxobutanoate + 7,8-Diaminononanoate (R03231, EC 2.6.1.62). Catalysed by adenosylmethionine---8-amino-7-oxononanoate aminotransferase: bioA (TEMA_34030).
(4) 7,8-Diaminononanoate => Dethiobiotin. ATP + 7,8-Diaminononanoate + CO2 <=> ADP + Orthophosphate + Dethiobiotin (R03182, EC 6.3.3.3). Catalysed by dethiobiotin synthetase: bioD (TEMA_34020).
(5) Dethiobiotin => Biotin. Dethiobiotin + Sulfur donor + 2 S-Adenosyl-L-methionine + 2 e- + 2 H+ <=> Biotin + 2 L-Methionine + 2 5'-Deoxyadenosine (R01078, EC 2.8.1.6). Catalysed by biotin synthase: TEMA_02470, bioB (TEMA_34010).

## C1-unit interconversion, prokaryotes (module M00140, complete in this genome)
(1) Tetrahydrofolate => 5,10-Methylenetetrahydrofolate. 5,10-Methylenetetrahydrofolate + Glycine + H2O <=> Tetrahydrofolate + L-Serine (R00945, EC 2.1.2.1). Catalysed by glycine hydroxymethyltransferase: glyA_1 (TEMA_20210), glyA_2 (TEMA_35330).
(2) 5,10-Methylenetetrahydrofolate <=> 5,10-Methenyltetrahydrofolate. 5,10-Methylenetetrahydrofolate + NADP+ <=> 5,10-Methenyltetrahydrofolate + NADPH (R01220, EC 1.5.1.5). Catalysed by methylenetetrahydrofolate dehydrogenase (NADP+) / methenyltetrahydrofolate cyclohydrolase: folD_1 (TEMA_25170), folD (TEMA_26130).
(3) 5,10-Methenyltetrahydrofolate <=> 10-Formyltetrahydrofolate. 5,10-Methenyltetrahydrofolate + H2O <=> 10-Formyltetrahydrofolate + H+ (R01655, EC 3.5.4.9). Catalysed by methylenetetrahydrofolate dehydrogenase (NADP+) / methenyltetrahydrofolate cyclohydrolase: folD_1, folD; methenyltetrahydrofolate cyclohydrolase: fchA_1 (TEMA_23000), fchA_2 (TEMA_26140).
(4) 10-Formyltetrahydrofolate => Tetrahydrofolate. Tetrahydrofolate + Formate + ATP <=> ADP + Orthophosphate + 10-Formyltetrahydrofolate (R00943, EC 6.3.4.3). Catalysed by formate--tetrahydrofolate ligase: fhs_1 (TEMA_25020), fhs_2 (TEMA_26150).

## Riboflavin biosynthesis, plants and bacteria, GTP => riboflavin/FMN/FAD (module M00125, partly present)
(1) GTP => 2,5-Diamino-6-(5-phospho-D-ribosylamino)pyrimidin-4(3H)-one. GTP + 4 H2O <=> Formate + 2,5-Diamino-6-(5-phospho-D-ribosylamino)pyrimidin-4(3H)-one + 2 Orthophosphate (R00425, EC 3.5.4.25). Catalysed by 3,4-dihydroxy 2-butanone 4-phosphate synthase / GTP cyclohydrolase II: ribBA (TEMA_30950).
(2) 2,5-Diamino-6-(5-phospho-D-ribosylamino)pyrimidin-4(3H)-one => 5-Amino-6-(5'-phosphoribosylamino)uracil. 2,5-Diamino-6-(5-phospho-D-ribosylamino)pyrimidin-4(3H)-one + H2O <=> 5-Amino-6-(5'-phosphoribosylamino)uracil + Ammonia (R03459, EC 3.5.4.26). Catalysed by diaminohydroxyphosphoribosylaminopyrimidine deaminase / 5-amino-6-(5-phosphoribosylamino)uracil reductase: ribD (TEMA_30930).
(3) 5-Amino-6-(5'-phosphoribosylamino)uracil => 5-Amino-6-(5'-phospho-D-ribitylamino)uracil. 5-Amino-6-(5'-phospho-D-ribitylamino)uracil + NADP+ <=> 5-Amino-6-(5'-phosphoribosylamino)uracil + NADPH + H+ (R03458, EC 1.1.1.193). Catalysed by diaminohydroxyphosphoribosylaminopyrimidine deaminase / 5-amino-6-(5-phosphoribosylamino)uracil reductase: ribD.
(4) 5-Amino-6-(5'-phospho-D-ribitylamino)uracil => 5-Amino-6-(1-D-ribitylamino)uracil. Reaction R07280. No gene is listed for this step.
(5) New starting compound: D-Ribulose 5-phosphate => L-3,4-Dihydroxybutan-2-one 4-phosphate. D-Ribulose 5-phosphate <=> L-3,4-Dihydroxybutan-2-one 4-phosphate + Formate (R07281, EC 4.1.99.12). Catalysed by 3,4-dihydroxy 2-butanone 4-phosphate synthase / GTP cyclohydrolase II: ribBA.
(6) 5-Amino-6-(1-D-ribitylamino)uracil + L-3,4-Dihydroxybutan-2-one 4-phosphate => 6,7-Dimethyl-8-(D-ribityl)lumazine. 5-Amino-6-(1-D-ribitylamino)uracil + L-3,4-Dihydroxybutan-2-one 4-phosphate <=> 6,7-Dimethyl-8-(D-ribityl)lumazine + 2 H2O + Orthophosphate (R04457, EC 2.5.1.78). Catalysed by 6,7-dimethyl-8-ribityllumazine synthase: ribH (TEMA_30960).
(7) 6,7-Dimethyl-8-(D-ribityl)lumazine => Riboflavin. 2 6,7-Dimethyl-8-(D-ribityl)lumazine <=> Riboflavin + 5-Amino-6-(1-D-ribitylamino)uracil (R00066, EC 2.5.1.9). Catalysed by riboflavin synthase: ribE (TEMA_30940).
(8) Riboflavin => FMN. ATP + Riboflavin <=> ADP + FMN (R00549, EC 2.7.1.26). Catalysed by riboflavin kinase / FMN adenylyltransferase: ribF (TEMA_17530).
(9) FMN => FAD. ATP + FMN <=> Diphosphate + FAD (R00161, EC 2.7.7.2). Catalysed by riboflavin kinase / FMN adenylyltransferase: ribF.

## Thiamine biosynthesis, prokaryotes, AIR (+ DXP/tyrosine) => TMP/TPP (module M00127, partly present)
(1) Sulfur-carrier protein => Adenylyl-[sulfur-carrier protein]. Sulfur-carrier protein + ATP <=> Adenylyl-[sulfur-carrier protein] + Diphosphate (R07459, EC 2.7.7.73). Catalysed by sulfur carrier protein ThiS adenylyltransferase: TEMA_38670.
(2) Adenylyl-[sulfur-carrier protein] => Thiocarboxy-[sulfur-carrier protein]. [Enzyme]-S-sulfanylcysteine + Adenylyl-[sulfur-carrier protein] + Reduced acceptor <=> AMP + Thiocarboxy-[sulfur-carrier protein] + [Enzyme]-cysteine + Acceptor (R07461, EC 2.8.1.4). Catalysed by tRNA uracil 4-sulfurtransferase: thiI (TEMA_25840).
(3) New starting compound: L-Tyrosine => Iminoglycine. L-Tyrosine + S-Adenosyl-L-methionine + Reduced acceptor <=> Iminoglycine + 4-Cresol + 5'-Deoxyadenosine + L-Methionine + Acceptor (R10246, EC 4.1.99.19). Catalysed by 2-iminoacetate synthase: mqnC (TEMA_36800), thiH (TEMA_38690).
(4) 1-Deoxy-D-xylulose 5-phosphate + Iminoglycine + Thiocarboxy-[sulfur-carrier protein] => 2-[(2R,5Z)-2-Carboxy-4-methylthiazol-5(2H)-ylidene]ethyl phosphate. 1-Deoxy-D-xylulose 5-phosphate + Iminoglycine + Thiocarboxy-[sulfur-carrier protein] <=> 2-[(2R,5Z)-2-Carboxy-4-methylthiazol-5(2H)-ylidene]ethyl phosphate + Sulfur-carrier protein + 2 H2O (R10247, EC 2.8.1.10). Catalysed by thiazole synthase: thiG (TEMA_38680).
(5) 2-[(2R,5Z)-2-Carboxy-4-methylthiazol-5(2H)-ylidene]ethyl phosphate => 2-(2-Carboxy-4-methylthiazol-5-yl)ethyl phosphate. Reaction R09977. No gene is listed for this step.
(6) New starting compound: Aminoimidazole ribotide => 4-Amino-2-methyl-5-(phosphooxymethyl)pyrimidine. Aminoimidazole ribotide + S-Adenosyl-L-methionine <=> 4-Amino-2-methyl-5-(phosphooxymethyl)pyrimidine + 5'-Deoxyadenosine + L-Methionine + Formate + CO (R03472, EC 4.1.99.17). Catalysed by phosphomethylpyrimidine synthase: bzaF (TEMA_20070).
(7) 4-Amino-2-methyl-5-(phosphooxymethyl)pyrimidine => 4-Amino-5-hydroxymethyl-2-methylpyrimidine diphosphate. ATP + 4-Amino-2-methyl-5-(phosphooxymethyl)pyrimidine <=> ADP + 4-Amino-5-hydroxymethyl-2-methylpyrimidine diphosphate (R04509, EC 2.7.4.7). Catalysed by hydroxymethylpyrimidine/phosphomethylpyrimidine kinase: thiD (TEMA_08260).
(8) 4-Amino-5-hydroxymethyl-2-methylpyrimidine diphosphate + 2-(2-Carboxy-4-methylthiazol-5-yl)ethyl phosphate => Thiamin monophosphate. 4-Amino-5-hydroxymethyl-2-methylpyrimidine diphosphate + 2-(2-Carboxy-4-methylthiazol-5-yl)ethyl phosphate <=> Thiamin monophosphate + Diphosphate + CO2 (R10712, EC 2.5.1.3). Catalysed by thiamine-phosphate pyrophosphorylase: thiE_1 (TEMA_08300), thiE_2 (TEMA_38700).
(9) Thiamin monophosphate => Thiamin diphosphate. Reaction R00617. No gene is listed for this step.

## Heme biosynthesis, plants and bacteria, glutamate => heme (module M00121, partly present)
(1) L-Glutamate => L-Glutamyl-tRNA(Glu). tRNA(Glu) + L-Glutamate + ATP <=> L-Glutamyl-tRNA(Glu) + Diphosphate + AMP (R05578, EC 6.1.1.24). Catalysed by nondiscriminating glutamyl-tRNA synthetase: gltX (TEMA_30320).
(2) L-Glutamyl-tRNA(Glu) => (S)-4-Amino-5-oxopentanoate. L-Glutamyl-tRNA(Glu) + NADPH + H+ <=> (S)-4-Amino-5-oxopentanoate + tRNA(Glu) + NADP+ (R04109, EC 1.2.1.70). Catalysed by glutamyl-tRNA reductase: hemA (TEMA_36510).
(3) (S)-4-Amino-5-oxopentanoate => 5-Aminolevulinate. 5-Aminolevulinate <=> (S)-4-Amino-5-oxopentanoate (R02272, EC 5.4.3.8). Catalysed by glutamate-1-semialdehyde 2,1-aminomutase: hemL (TEMA_36520).
(4) 5-Aminolevulinate => Porphobilinogen. 2 5-Aminolevulinate <=> Porphobilinogen + 2 H2O (R00036, EC 4.2.1.24). Catalysed by porphobilinogen synthase: hemB (TEMA_36710).
(5) Porphobilinogen => Hydroxymethylbilane. 4 Porphobilinogen + H2O <=> Hydroxymethylbilane + 4 Ammonia (R00084, EC 2.5.1.61). Catalysed by hydroxymethylbilane synthase: hemC (TEMA_36690).
(6) Hydroxymethylbilane => Uroporphyrinogen III. Hydroxymethylbilane <=> Uroporphyrinogen III + H2O (R03165, EC 4.2.1.75). Catalysed by uroporphyrinogen III methyltransferase / synthase: nasF.
(7) Uroporphyrinogen III => Coproporphyrinogen III. Uroporphyrinogen III <=> Coproporphyrinogen III + 4 CO2 (R03197, EC 4.1.1.37). Catalysed by uroporphyrinogen decarboxylase: hemE_1 (TEMA_04330), hemE_3 (TEMA_05970).
(8) Coproporphyrinogen III => Protoporphyrinogen IX. Reaction R03220 or R06895. No gene is listed for this step.
(9) Protoporphyrinogen IX => Protoporphyrin. Reaction R03222 or R09489 or R12605. No gene is listed for this step.
(10) Protoporphyrin => Heme. Reaction R00310. No gene is listed for this step.

## Cobalamin biosynthesis, aerobic, uroporphyrinogen III => precorrin 2 => cobyrinate a,c-diamide (module M00925, partly present)
(1) Uroporphyrinogen III => Precorrin 2. Reaction R03194 (nasF), as in step 1 of module M00924.
(2) Precorrin 2 => Precorrin 3A. S-Adenosyl-L-methionine + Precorrin 2 <=> S-Adenosyl-L-homocysteine + Precorrin 3A + H+ (R03948, EC 2.1.1.130). Catalysed by precorrin-2/cobalt-factor-2 C20-methyltransferase: cbiL.
(3) Precorrin 3A => Precorrin 3B. Reaction R05217. No gene is listed for this step.
(4) Precorrin 3B => Precorrin 4. S-Adenosyl-L-methionine + Precorrin 3B <=> S-Adenosyl-L-homocysteine + Precorrin 4 (R05180, EC 2.1.1.131). Catalysed by precorrin-3B C17-methyltransferase / cobalt-factor III methyltransferase: cbiH.
(5) Precorrin 4 => Precorrin 5. S-Adenosyl-L-methionine + Precorrin 4 <=> S-Adenosyl-L-homocysteine + Precorrin 5 (R05181, EC 2.1.1.133). Catalysed by precorrin-4/cobalt-precorrin-4 C11-methyltransferase: cbiF.
(6) Precorrin 5 => Precorrin 6X. Reaction R05219. No gene is listed for this step.
(7) Precorrin 6X => Precorrin 6Y. Precorrin 6Y + NADP+ <=> Precorrin 6X + NADPH + H+ (R05150, EC 1.3.1.54). Catalysed by precorrin-6A/cobalt-precorrin-6A reductase: cbiJ.
(8) Precorrin 6Y => Precorrin 8X. Reaction R05149. No gene is listed for this step.
(9) Precorrin 8X <=> Hydrogenobyrinate (R05177, EC 5.4.99.61). Catalysed by precorrin-8X/cobalt-precorrin-8 methylmutase: cbiC.
(10) Hydrogenobyrinate => Hydrogenobyrinate a,c diamide. Hydrogenobyrinate + 2 L-Glutamine + 2 ATP + 2 H2O <=> Hydrogenobyrinate a,c diamide + 2 Orthophosphate + 2 L-Glutamate + 2 ADP (R05224, EC 6.3.5.9). Catalysed by cobyrinic acid a,c-diamide synthase: cbiA.
(11) Hydrogenobyrinate a,c diamide => Cob(II)yrinate a,c diamide. Reaction R05227. No gene is listed for this step.

## De novo pyrimidine biosynthesis, glutamine (+ PRPP) => UMP (module M00051, partly present)
(1) L-Glutamine => Carbamoyl phosphate. 2 ATP + L-Glutamine + HCO3- + H2O <=> 2 ADP + Orthophosphate + L-Glutamate + Carbamoyl phosphate (R00575, EC 6.3.5.5). Catalysed by carbamoyl-phosphate synthase large subunit: carB (TEMA_28550); carbamoyl-phosphate synthase small subunit: carA (TEMA_28560).
(2) Carbamoyl phosphate => N-Carbamoyl-L-aspartate. Carbamoyl phosphate + L-Aspartate <=> Orthophosphate + N-Carbamoyl-L-aspartate (R01397, EC 2.1.3.2). Catalysed by aspartate carbamoyltransferase catalytic subunit: pyrB (TEMA_27460).
(3) N-Carbamoyl-L-aspartate => (S)-Dihydroorotate. (S)-Dihydroorotate + H2O <=> N-Carbamoyl-L-aspartate (R01993, EC 3.5.2.3). Catalysed by dihydroorotase: pyrC (TEMA_05710).
(4) (S)-Dihydroorotate => Orotate. (S)-Dihydroorotate + NAD+ <=> Orotate + H+ + NADH (R01869, EC 1.3.1.14). Catalysed by dihydroorotate dehydrogenase electron transfer subunit: pyrK_2 (TEMA_27450); dihydroorotate dehydrogenase (NAD+) catalytic subunit: pyrD (TEMA_27440).
(5) Orotate + 5-Phospho-alpha-D-ribose 1-diphosphate => Orotidine 5'-phosphate. Orotidine 5'-phosphate + Diphosphate <=> Orotate + 5-Phospho-alpha-D-ribose 1-diphosphate (R01870, EC 2.4.2.10). Catalysed by orotate phosphoribosyltransferase: pyrE (TEMA_27430).
(6) Orotidine 5'-phosphate => UMP. Orotidine 5'-phosphate <=> UMP + CO2 (R00965, EC 4.1.1.23). Catalysed by orotidine-5'-phosphate decarboxylase: pyrF (TEMA_28570).

## Pimeloyl-ACP biosynthesis, BioC-BioH pathway, malonyl-ACP => pimeloyl-ACP (module M00572, partly present)
(1) Malonyl-[acyl-carrier protein] => Malonyl-[acp] methyl ester. Reaction R09543. No gene is listed for this step.
(2) Malonyl-[acp] methyl ester => 3-Ketoglutaryl-[acp] methyl ester. Malonyl-[acp] methyl ester + Malonyl-[acyl-carrier protein] <=> 3-Ketoglutaryl-[acp] methyl ester + CO2 + Acyl-carrier protein (R10115, EC 2.3.1.179). Catalysed by 3-oxoacyl-[acyl-carrier-protein] synthase II: fabF (TEMA_35190).
(3) 3-Ketoglutaryl-[acp] methyl ester => 3-Hydroxyglutaryl-[acp] methyl ester. 3-Ketoglutaryl-[acp] methyl ester + NADPH + H+ <=> 3-Hydroxyglutaryl-[acp] methyl ester + NADP+ (R10116, EC 1.1.1.100). Catalysed by 3-oxoacyl-[acyl-carrier protein] reductase: fabG_1 (TEMA_09050), fabG_2 (TEMA_35180).
(4) 3-Hydroxyglutaryl-[acp] methyl ester => Enoylglutaryl-[acp] methyl ester. 3-Hydroxyglutaryl-[acp] methyl ester <=> Enoylglutaryl-[acp] methyl ester + H2O (R10117, EC 4.2.1.59). Catalysed by 3-hydroxyacyl-[acyl-carrier-protein] dehydratase: fabZ (TEMA_35210).
(5) Enoylglutaryl-[acp] methyl ester => Glutaryl-[acp] methyl ester. Reaction R10118. No gene is listed for this step.
(6) Glutaryl-[acp] methyl ester => 3-Ketopimeloyl-[acp] methyl ester. Glutaryl-[acp] methyl ester + Malonyl-[acyl-carrier protein] <=> 3-Ketopimeloyl-[acp] methyl ester + CO2 + Acyl-carrier protein (R10119, EC 2.3.1.179). Catalysed by 3-oxoacyl-[acyl-carrier-protein] synthase II: fabF.
(7) 3-Ketopimeloyl-[acp] methyl ester => 3-Hydroxypimeloyl-[acp] methyl ester. 3-Ketopimeloyl-[acp] methyl ester + NADPH + H+ <=> 3-Hydroxypimeloyl-[acp] methyl ester + NADP+ (R10120, EC 1.1.1.100). Catalysed by 3-oxoacyl-[acyl-carrier protein] reductase: fabG_1, fabG_2.
(8) 3-Hydroxypimeloyl-[acp] methyl ester => Enoylpimeloyl-[acp] methyl ester. 3-Hydroxypimeloyl-[acp] methyl ester <=> Enoylpimeloyl-[acp] methyl ester + H2O (R10121, EC 4.2.1.59). Catalysed by 3-hydroxyacyl-[acyl-carrier-protein] dehydratase: fabZ.
(9) Enoylpimeloyl-[acp] methyl ester => Pimeloyl-[acyl-carrier protein] methyl ester. Reaction R10122. No gene is listed for this step.
(10) Pimeloyl-[acyl-carrier protein] methyl ester => Pimeloyl-[acyl-carrier protein]. Reaction R09725. No gene is listed for this step.

## Molybdenum cofactor biosynthesis, GTP => molybdenum cofactor (module M00880, partly present)
(1) GTP => (8S)-3',8-Cyclo-7,8-dihydroguanosine 5'-triphosphate. GTP + S-Adenosyl-L-methionine + Reduced acceptor <=> (8S)-3',8-Cyclo-7,8-dihydroguanosine 5'-triphosphate + 5'-Deoxyadenosine + L-Methionine + Acceptor (R09394, EC 4.1.99.22). Catalysed by GTP 3',8-cyclase: moaA_1 (TEMA_07720), moaA_3 (TEMA_14020), moaA_5 (TEMA_32390).
(2) (8S)-3',8-Cyclo-7,8-dihydroguanosine 5'-triphosphate => Precursor Z. (8S)-3',8-Cyclo-7,8-dihydroguanosine 5'-triphosphate + H2O <=> Precursor Z + Diphosphate (R11372, EC 4.6.1.17). Catalysed by cyclic pyranopterin monophosphate synthase: moaC (TEMA_02090).
(3) Precursor Z => Molybdopterin. Reaction R09395. No gene is listed for this step.
(4) Molybdopterin => Adenylated molybdopterin. ATP + Molybdopterin <=> Diphosphate + Adenylated molybdopterin (R09726, EC 2.7.7.75). Catalysed by molybdopterin adenylyltransferase: mog (TEMA_32410).
(5) Adenylated molybdopterin => Molybdoenzyme molybdenum cofactor. Adenylated molybdopterin + Molybdate <=> Molybdoenzyme molybdenum cofactor + AMP + H2O (R09735, EC 2.10.1.1). Catalysed by molybdopterin molybdotransferase: moeA (TEMA_32370).

## Adenine ribonucleotide biosynthesis, IMP => ADP,ATP (module M00049, partly present)
(1) IMP => N6-(1,2-Dicarboxyethyl)-AMP. GTP + IMP + L-Aspartate <=> GDP + Orthophosphate + N6-(1,2-Dicarboxyethyl)-AMP (R01135, EC 6.3.4.4). Catalysed by adenylosuccinate synthase: purA (TEMA_29080).
(2) N6-(1,2-Dicarboxyethyl)-AMP => AMP. N6-(1,2-Dicarboxyethyl)-AMP <=> Fumarate + AMP (R01083, EC 4.3.2.2). Catalysed by adenylosuccinate lyase: purB (TEMA_17360).
(3) AMP => ADP. ATP + AMP <=> 2 ADP (R00127, EC 2.7.4.3). Catalysed by adenylate kinase: adk (TEMA_30760).
(4) ADP => ATP. Reaction R00331. No gene is listed for this step.

## Pantothenate biosynthesis, valine/L-aspartate => pantothenate (module M00119, partly present)
(1) L-Valine <=> 3-Methyl-2-oxobutanoic acid. L-Valine + 2-Oxoglutarate <=> 3-Methyl-2-oxobutanoic acid + L-Glutamate (R01214, EC 2.6.1.42). Catalysed by branched-chain amino acid aminotransferase: ilvE (TEMA_22700).
(2) 3-Methyl-2-oxobutanoic acid => 2-Dehydropantoate. 5,10-Methylenetetrahydrofolate + 3-Methyl-2-oxobutanoic acid + H2O <=> Tetrahydrofolate + 2-Dehydropantoate (R01226, EC 2.1.2.11). Catalysed by 3-methyl-2-oxobutanoate hydroxymethyltransferase: panB (TEMA_13970).
(3) 2-Dehydropantoate => (R)-Pantoate. Reaction R02472. No gene is listed for this step.
(4) New starting compound: L-Aspartate => beta-Alanine. Reaction R00489. No gene is listed for this step.
(5) (R)-Pantoate + beta-Alanine => Pantothenate. ATP + (R)-Pantoate + beta-Alanine <=> AMP + Diphosphate + Pantothenate (R02473, EC 6.3.2.1). Catalysed by pantoate--beta-alanine ligase: panC (TEMA_13960).

## Lipoic acid biosynthesis, plants and bacteria, octanoyl-ACP => dihydrolipoyl-E2/H (module M00881, partly present)
(1) Octanoyl-[acp] => [Lipoyl-carrier protein E2]-N6-octanoyl-L-lysine. Reaction R12427. No gene is listed for this step.
(2) [Lipoyl-carrier protein E2]-N6-octanoyl-L-lysine => Enzyme N6-(dihydrolipoyl)lysine. [Lipoyl-carrier protein E2]-N6-octanoyl-L-lysine + [Fe-S] cluster scaffold protein carrying a [4Fe-4S]2+ cluster + 2 S-Adenosyl-L-methionine + 2 Reduced [2Fe-2S] ferredoxin + 8 H+ <=> Enzyme N6-(dihydrolipoyl)lysine + [Fe-S] cluster scaffold protein + 2 Hydrogen sulfide + 4 Fe2+ + 2 L-Methionine + 2 5'-Deoxyadenosine + 2 Oxidized [2Fe-2S] ferredoxin (R12423, EC 2.8.1.8). Catalysed by lipoyl synthase: lipA (TEMA_00990).
(3) From the substrate of step 1: Octanoyl-[acp] => [Glycine cleavage system H]-N6-octanoyl-L-lysine. Reaction R12428. No gene is listed for this step.
(4) [Glycine cleavage system H]-N6-octanoyl-L-lysine => Dihydrolipoylprotein. [Glycine cleavage system H]-N6-octanoyl-L-lysine + [Fe-S] cluster scaffold protein carrying a [4Fe-4S]2+ cluster + 2 S-Adenosyl-L-methionine + 2 Reduced [2Fe-2S] ferredoxin + 8 H+ <=> Dihydrolipoylprotein + [Fe-S] cluster scaffold protein + 2 Hydrogen sulfide + 4 Fe2+ + 2 L-Methionine + 2 5'-Deoxyadenosine + 2 Oxidized [2Fe-2S] ferredoxin (R12424, EC 2.8.1.8). Catalysed by lipoyl synthase: lipA.

## Further reactions
7,8-Dihydroneopterin => 6-(Hydroxymethyl)-7,8-dihydropterin. 7,8-Dihydroneopterin <=> Glycolaldehyde + 6-(Hydroxymethyl)-7,8-dihydropterin (R03504, EC 4.1.2.25). Catalysed by 7,8-dihydroneopterin aldolase/epimerase/oxygenase: folB (TEMA_00210).
6-(Hydroxymethyl)-7,8-dihydropterin => Dihydropteroate. 6-(Hydroxymethyl)-7,8-dihydropterin + 4-Aminobenzoate <=> Dihydropteroate + H2O (R03066, EC 2.5.1.15). Catalysed by dihydropteroate synthase: folP (TEMA_00200).
6-Hydroxymethyl-7,8-dihydropterin diphosphate => Dihydropteroate. 6-Hydroxymethyl-7,8-dihydropterin diphosphate + 4-Aminobenzoate <=> Diphosphate + Dihydropteroate (R03067, EC 2.5.1.15). Catalysed by dihydropteroate synthase: folP.
Dihydropteroate => Dihydrofolate. ATP + Dihydropteroate + L-Glutamate <=> ADP + Orthophosphate + Dihydrofolate (R02237, EC 6.3.2.12, 6.3.2.17). Catalysed by dihydrofolate synthase / folylpolyglutamate synthase: fpgS (TEMA_33300).
D-Glucose 1-phosphate => UDP-glucose. UTP + D-Glucose 1-phosphate <=> Diphosphate + UDP-glucose (R00289, EC 2.7.7.9). Catalysed by UTP--glucose-1-phosphate uridylyltransferase: gtaB_1 (TEMA_31790), gtaB_2 (TEMA_39730).
Thiamine => Thiamin diphosphate. ATP + Thiamine <=> AMP + Thiamin diphosphate (R00619, EC 2.7.6.2). Catalysed by thiamine pyrophosphokinase: thiN (TEMA_19100).
Pimelate => Pimeloyl-CoA. ATP + Pimelate + CoA <=> AMP + Diphosphate + Pimeloyl-CoA (R03209, EC 6.2.1.14). Catalysed by 6-carboxyhexanoate--CoA ligase: bioW (TEMA_34050).
8-Amino-7-(carboxyamino)nonanoate => Dethiobiotin. 8-Amino-7-(carboxyamino)nonanoate + ATP <=> Dethiobiotin + ADP + Orthophosphate (R12934, EC 6.3.3.3). Catalysed by dethiobiotin synthetase: bioD.
UMP <=> UDP. ATP + UMP <=> ADP + UDP (R00158, EC 2.7.4.22). Catalysed by uridylate kinase: pyrH (TEMA_02360).
D-Ribose 5-phosphate + D-Glyceraldehyde 3-phosphate + L-Glutamine => Pyridoxal phosphate. D-Ribose 5-phosphate + D-Glyceraldehyde 3-phosphate + L-Glutamine <=> Pyridoxal phosphate + L-Glutamate + 3 H2O + Orthophosphate (R10089, EC 4.3.3.6). Catalysed by pyridoxal 5'-phosphate synthase pdxS subunit: pdxS (TEMA_22810); pyridoxal 5'-phosphate synthase pdxT subunit: pdxT (TEMA_22800).
Chorismate => 4-Amino-4-deoxychorismate. Chorismate + L-Glutamine <=> 4-Amino-4-deoxychorismate + L-Glutamate (R01716, EC 2.6.1.85). Catalysed by para-aminobenzoate synthetase component II: trpG (TEMA_06370); para-aminobenzoate synthetase component I: pabB (TEMA_06380).
4-Amino-4-deoxychorismate => 4-Aminobenzoate. 4-Amino-4-deoxychorismate <=> 4-Aminobenzoate + Pyruvate (R05553, EC 4.1.3.38). Catalysed by 4-amino-4-deoxychorismate lyase: pabC (TEMA_06390).
2,3-Dimethyl-5-phytylquinol <=> gamma-Tocopherol (R07502, EC 5.5.1.24). Catalysed by tocopherol cyclase: TEMA_25130.
2-Methyl-6-phytylquinol <=> delta-Tocopherol (R07503, EC 5.5.1.24). Catalysed by tocopherol cyclase: TEMA_25130.
GTP => 7,8-Dihydroneopterin 3'-triphosphate. GTP + H2O <=> 7,8-Dihydroneopterin 3'-triphosphate + Formate (R00424, EC 3.5.4.16). Catalysed by GTP cyclohydrolase IA: folE (TEMA_00190).
4-Methyl-5-(2-phosphooxyethyl)thiazole + 4-Amino-5-hydroxymethyl-2-methylpyrimidine diphosphate => Thiamin monophosphate. 4-Amino-5-hydroxymethyl-2-methylpyrimidine diphosphate + 4-Methyl-5-(2-phosphooxyethyl)thiazole <=> Diphosphate + Thiamin monophosphate (R03223, EC 2.5.1.3). Catalysed by thiamine-phosphate pyrophosphorylase: thiE_1, thiE_2.
NAD+ => NADP+. ATP + NAD+ <=> ADP + NADP+ (R00104, EC 2.7.1.23). Catalysed by NAD+ kinase: nadK_1 (TEMA_23950), nadK_2 (TEMA_38360).
6-Hydroxymethyl-7,8-dihydropterin diphosphate => N-[(7,8-Dihydropterin-6-yl)methyl]-4-(beta-D-ribofuranosyl)aniline 5'-phosphate. 6-Hydroxymethyl-7,8-dihydropterin diphosphate + 4-(beta-D-Ribofuranosyl)aniline 5'-phosphate <=> N-[(7,8-Dihydropterin-6-yl)methyl]-4-(beta-D-ribofuranosyl)aniline 5'-phosphate + Diphosphate (R10339, EC 2.5.1.105). Catalysed by 7,8-dihydropterin-6-yl-methyl-4-(beta-D-ribofuranosyl)aminobenzene 5'-phosphate synthase: TEMA_09020.
Tetrahydrofolate <=> THF-L-glutamate. ATP + Tetrahydrofolate + L-Glutamate <=> ADP + Orthophosphate + THF-L-glutamate (R00942, EC 6.3.2.17). Catalysed by dihydrofolate synthase / folylpolyglutamate synthase: fpgS.
Thiamine => 5-(2-Hydroxyethyl)-4-methylthiazole + 4-Amino-5-hydroxymethyl-2-methylpyrimidine. Thiamine + H2O <=> 4-Amino-5-hydroxymethyl-2-methylpyrimidine + 5-(2-Hydroxyethyl)-4-methylthiazole + H+ (R02133, EC 3.5.99.2). Catalysed by thiaminase (transcriptional activator TenA): tenA (TEMA_08280).
4-Amino-5-hydroxymethyl-2-methylpyrimidine => 4-Amino-2-methyl-5-(phosphooxymethyl)pyrimidine. ATP + 4-Amino-5-hydroxymethyl-2-methylpyrimidine <=> ADP + 4-Amino-2-methyl-5-(phosphooxymethyl)pyrimidine (R03471, EC 2.7.1.49). Catalysed by hydroxymethylpyrimidine/phosphomethylpyrimidine kinase: thiD.
5-(2-Hydroxyethyl)-4-methylthiazole => 4-Methyl-5-(2-phosphooxyethyl)thiazole. ATP + 5-(2-Hydroxyethyl)-4-methylthiazole <=> ADP + 4-Methyl-5-(2-phosphooxyethyl)thiazole (R04448, EC 2.7.1.50). Catalysed by hydroxyethylthiazole kinase: thiM (TEMA_08270).
Enzyme N6-(dihydrolipoyl)lysine <=> Enzyme N6-(lipoyl)lysine. Enzyme N6-(dihydrolipoyl)lysine + NAD+ <=> Enzyme N6-(lipoyl)lysine + NADH + H+ (R07618, EC 1.8.1.4). Catalysed by dihydrolipoyl dehydrogenase: lpdA (TEMA_26100).
Pyridoxal <=> Pyridoxal phosphate. ATP + Pyridoxal <=> ADP + Pyridoxal phosphate (R00174, EC 2.7.1.35). Catalysed by pyridoxine kinase: pdxK (TEMA_17150).
L-Methionine => S-Adenosyl-L-methionine. Orthophosphate + Diphosphate + S-Adenosyl-L-methionine <=> ATP + L-Methionine + H2O (R00177, EC 2.5.1.6). Catalysed by S-adenosylmethionine synthetase: metK_1 (TEMA_22060), metK_2 (TEMA_27680).
Nicotinate => Nicotinate D-ribonucleotide. Nicotinate D-ribonucleotide + Diphosphate + ADP + Orthophosphate <=> Nicotinate + 5-Phospho-alpha-D-ribose 1-diphosphate + ATP + H2O + H+ (R01724, EC 6.3.4.21). Catalysed by nicotinate phosphoribosyltransferase: pncB (TEMA_31230).
Cob(I)alamin => Cobamide coenzyme. ATP + Cob(I)alamin <=> Triphosphate + Cobamide coenzyme (R01492, EC 2.5.1.154, 2.5.1.17). Catalysed by cob(I)alamin adenosyltransferase: yvqK; ethanolamine utilization cobalamin adenosyltransferase: TEMA_11650.
Pyridoxine <=> Pyridoxine phosphate. ATP + Pyridoxine <=> ADP + Pyridoxine phosphate (R01909, EC 2.7.1.35). Catalysed by pyridoxine kinase: pdxK.
L-Cysteine => [Enzyme]-S-sulfanylcysteine. [Enzyme]-cysteine + L-Cysteine <=> [Enzyme]-S-sulfanylcysteine + L-Alanine (R07460, EC 2.8.1.7). Catalysed by cysteine desulfurase: iscS_1 (TEMA_17890), iscS_2 (TEMA_25850).
Octanoic acid => [Lipoyl-carrier protein E2]-N6-octanoyl-L-lysine. ATP + Octanoic acid + Lipoyl-carrier protein E2 <=> [Lipoyl-carrier protein E2]-N6-octanoyl-L-lysine + AMP + Diphosphate (R12429, EC 6.3.1.20). Catalysed by lipoate---protein ligase: lplJ_1 (TEMA_01000), lplJ_2 (TEMA_15990).
THF-polyglutamate <=> THF-polyglutamate. ATP + THF-polyglutamate(n) + L-Glutamate <=> ADP + Orthophosphate + THF-polyglutamate(n+1) (R04241, EC 6.3.2.17). Catalysed by dihydrofolate synthase / folylpolyglutamate synthase: fpgS.

## Other genes on the map
sulD (TEMA_00220): Bifunctional folate synthesis protein [K00950; EC 2.7.6.3]

## Modules complete in this genome
C1-unit interconversion, prokaryotes (M00140)
NAD biosynthesis, aspartate => quinolinate => NAD (M00115)
Coenzyme A biosynthesis, pantothenate => CoA (M00120)
Cobalamin biosynthesis, cobyrinate a,c-diamide => cobalamin (M00122)
Biotin biosynthesis, pimeloyl-ACP/CoA => biotin (M00123)
Biotin biosynthesis, BioW pathway, pimelate => pimeloyl-CoA => biotin (M00577)
Pyridoxal phosphate biosynthesis, R5P + glyceraldehyde-3P + glutamine => pyridoxal-P (M00916)
Cobalamin biosynthesis, anaerobic, uroporphyrinogen III => sirohydrochlorin => cobyrinate a,c-diamide (M00924)
